CG (cumbof/muODE): FOLATE-SYN-GS1
Organism: an organism or community that the file does not name
11 reactions and 9 genes.

- ATP + L-Glutamate + 10-Formyltetrahydrofolate -> Phosphate + H+ + ADP + 10-Formyl-THF-L-glutamate in the cytosol. 10-Formyltetrahydrofolate:L-glutamate ligase (ADP-forming) (EC 6.3.2.12), encoded by CP102272_1_2784.
- H2O + Thiamine phosphate -> Phosphate + Thiamin in the cytosol. thiamin monophosphate phosphohydrolase (EC 3.1.3.100), encoded by CP102272_1_3254.
- ABEE + 6-hydroxymethyl dihydropterin -> H2O + Dihydropteroate in the cytosol. 2-amino-4-hydroxy-6-hydroxymethyl-7,8-dihydropteridine:4-aminobenzoate 2-amino-4-hydroxydihydropteridine-6-methenyltransferase (EC 2.5.1.15), no gene assigned.
- ATP + L-Glutamate + Dihydropteroate -> Phosphate + H+ + ADP + Dihydrofolate in the cytosol. 7,8-dihydropteroate:L-glutamate ligase (ADP-forming) (EC 6.3.2.12), encoded by CP102272_1_2784.
- NAD + Tetrahydrofolate <-> H+ + NADH + Dihydrofolate in the cytosol. 5,6,7,8-Tetrahydrofolate:NAD+ oxidoreductase (EC 1.5.1.3), encoded by CP102272_1_1108 or CP102272_1_2556 or CP102272_1_2662 or CP102272_1_4066 or CP102272_1_4204 or CP102272_1_435 or CP102272_1_5513.
- NADP + Tetrahydrofolate <-> H+ + NADPH + Dihydrofolate in the cytosol. 5,6,7,8-Tetrahydrofolate:NADP+ oxidoreductase (EC 1.5.1.3), encoded by CP102272_1_1108 or CP102272_1_2556 or CP102272_1_2662 or CP102272_1_4066 or CP102272_1_4204 or CP102272_1_435 or CP102272_1_5513.
- NAD + Dihydrofolate <-> H+ + NADH + Folate in the cytosol. Dihydrofolate:NAD+ oxidoreductase (EC 1.5.1.3), encoded by CP102272_1_1108 or CP102272_1_2556 or CP102272_1_2662 or CP102272_1_4066 or CP102272_1_4204 or CP102272_1_435 or CP102272_1_5513.
- H+ + NADPH + Folate -> NADP + Dihydrofolate in the cytosol. Dihydrofolate:NADP+ oxidoreductase (EC 1.5.1.3), encoded by CP102272_1_1108 or CP102272_1_2556 or CP102272_1_2662 or CP102272_1_4066 or CP102272_1_4204 or CP102272_1_435 or CP102272_1_5513.
- 2 H+ + 2 NADPH + Folate -> 2 NADP + Tetrahydrofolate in the cytosol. 5,6,7,8-tetrahydrofolate:NADP+ oxidoreductase (EC 1.5.1.3), encoded by CP102272_1_1108 or CP102272_1_2556 or CP102272_1_2662 or CP102272_1_4066 or CP102272_1_4204 or CP102272_1_435 or CP102272_1_5513.
- 2 H+ + 2 NADH + Folate -> 2 NAD + Tetrahydrofolate in the cytosol. 5,6,7,8-Tetrahydrofolate:NAD+ oxidoreductase (EC 1.5.1.3), encoded by CP102272_1_1108 or CP102272_1_2556 or CP102272_1_2662 or CP102272_1_4066 or CP102272_1_4204 or CP102272_1_435 or CP102272_1_5513.
- ABEE + 2-Amino-4-hydroxy-6-hydroxymethyl-7-8-dihydropteridinediphosphate -> PPi + H+ + Dihydropteroate in the cytosol. 2-amino-4-hydroxy-6-hydroxymethyl-7,8-dihydropteridine-diphosphate:4-aminobenzoate 2-amino-4-hydroxydihydropteridine-6-methenyltransferase (EC 2.5.1.15), no gene assigned.

Genes: CP102272_1_1108, CP102272_1_2556, CP102272_1_2662, CP102272_1_4066, CP102272_1_4204, CP102272_1_435, CP102272_1_5513, CP102272_1_2784, CP102272_1_3254